A KEGG organism pathway
Organism: Pseudomonas aeruginosa B136-33 (Prokaryotes > Bacteria > other Gammaproteobacteria > Pseudomonas)
Derived from the reference map by orthology, which does not show that the pathway is active here.

[Interactions and regulation (reference wiring, genes placed by orthology)]
G655_18055 [lasI] is linked to G655_18065 [lasR] via N-3-Oxo-dodecanoyl-L-homoserine lactone.
G655_18065 [lasR] induces expression of G655_18055 [lasI], G655_12065 [pqsH], G655_20315 [pqsB], G655_20310 [pqsC], G655_20305 [pqsD], G655_20300 [pqsE], G655_03080 [trpE]/G655_20295 [trpE], G655_03200 [trpG]/G655_20290 [trpG], G655_20285 [mvfR], G655_07335 [rhlI] and G655_07330 [rhlR].
G655_18065 [lasR] acts indirectly on G655_15780 [lasA], G655_06175 [lasB], G655_12155 [lecA] and G655_12160 [lecB].
G655_20285 [mvfR] induces expression of G655_20315 [pqsB], G655_20310 [pqsC], G655_20305 [pqsD], G655_20300 [pqsE], G655_03080 [trpE]/G655_20295 [trpE], G655_03200 [trpG]/G655_20290 [trpG], G655_20285 [mvfR], G655_07335 [rhlI] and G655_07330 [rhlR].
G655_20285 [mvfR] acts indirectly on G655_15780 [lasA], G655_06175 [lasB], G655_12155 [lecA] and G655_12160 [lecB].
G655_07335 [rhlI] is linked to G655_07330 [rhlR] via N-Butyryl-L-homoserine lactone.
G655_07330 [rhlR] represses expression of G655_20315 [pqsB], G655_20310 [pqsC], G655_20305 [pqsD], G655_20300 [pqsE], G655_03080 [trpE]/G655_20295 [trpE], G655_03200 [trpG]/G655_20290 [trpG] and G655_20285 [mvfR].
G655_07330 [rhlR] induces expression of G655_07335 [rhlI], G655_07330 [rhlR] and G655_19590 [rfbF].
G655_07330 [rhlR] acts indirectly on G655_15780 [lasA], G655_06175 [lasB], G655_12155 [lecA] and G655_12160 [lecB].
G655_07330 [rhlR] induces expression of G655_03650 [phzA_B] group (G655_03650 [phzA_B], G655_03655 [phzA_B], G655_15615 [phzA_B], G655_15620 [phzA_B]), G655_03645 [aroF] group (G655_03645 [aroF], G655_10080 [aroF], G655_10590 [aroF], G655_15610 [aroF], G655_16420 [aroF]), G655_03640 [phzD]/G655_15605 [phzD], G655_03635 [phzE]/G655_15600 [phzE], G655_03630 [phzF]/G655_15595 [phzF] and G655_03625 [phzG]/G655_15590 [phzG].
G655_12630 [qseC]/G655_23825 [qseC]/G655_25165 [qseC] activates G655_12635 [qseB]/G655_23820 [qseB]/G655_25160 [qseB] and G655_17025 [kdpE] by phosphorylation.
G655_01385 [crp]/G655_03215 [crp]/G655_10780 [crp] induces expression of G655_28905 [zur].

[Genes]
hfq (G655_26065): RNA-binding protein Hfq [K03666]
G655_18055: autoinducer synthesis protein LasI [K13060; EC 2.3.1.184]
G655_18065: transcriptional regulator LasR [K18304]
G655_03080: anthranilate synthase component I [K01657; EC 4.1.3.27]
G655_20295: anthranilate synthase component I [K01657; EC 4.1.3.27]
G655_03200: anthranilate synthase component II [K01658; EC 4.1.3.27]
G655_20290: anthranilate synthase component II [K01658; EC 4.1.3.27]
G655_20320: coenzyme
G655_20315: PqsB [K18001; EC 2.3.1.230]
G655_20310: beta-keto-acyl-acyl-carrier-like protein synthase [K18002; EC 2.3.1.230]
G655_20305: 3-oxoacyl-(acyl carrier protein) synthase III [K18003; EC 2.3.1.262]
G655_20300: Quinolone signal response protein [K20257; EC 3.1.2.32]
G655_12065: FAD-dependent monooxygenase [K17940; EC 1.14.13.182]
G655_20285: Transcriptional regulator MvfR [K19735]
G655_07335: autoinducer synthesis protein RhlI [K13061; EC 2.3.1.184]
G655_07330: transcriptional regulator RhlR [K18099]
G655_07320: rhamnosyltransferase chain
G655_07325: rhamnosyltransferase chain
G655_19590: rhamnosyltransferase 2 [K12990; EC 2.4.1.-]
G655_15780: LasA protease [K08642; EC 3.4.24.-]
G655_06175: elastase [K01399; EC 3.4.24.26]
G655_12155: LecA [K20258]
G655_12160: hypothetical protein [K20259]
G655_03650: phenazine biosynthesis protein [K20260]
G655_03655: phenazine biosynthesis protein [K20260]
G655_15615: putative phenazine biosynthesis protein [K20260]
G655_15620: phenazine biosynthesis protein [K20260]
G655_03645: phospho-2-dehydro-3-deoxyheptonate aldolase [K01626; EC 2.5.1.54]
G655_10080: phospho-2-dehydro-3-deoxyheptonate aldolase [K01626; EC 2.5.1.54]
G655_10590: phospho-2-dehydro-3-deoxyheptonate aldolase [K01626; EC 2.5.1.54]
G655_15610: phospho-2-dehydro-3-deoxyheptonate aldolase [K01626; EC 2.5.1.54]
G655_16420: phospho-2-dehydro-3-deoxyheptonate aldolase [K01626; EC 2.5.1.54]
G655_03640: phenazine biosynthesis protein PhzD [K20261; EC 3.3.2.15]
G655_15605: phenazine biosynthesis protein PhzD [K20261; EC 3.3.2.15]
G655_03635: phenazine biosynthesis protein PhzE [K13063; EC 2.6.1.86]
G655_15600: phenazine biosynthesis protein PhzE [K13063; EC 2.6.1.86]
G655_03630: phenazine biosynthesis protein [K06998; EC 5.3.3.17]
G655_15595: phenazine biosynthesis protein [K06998; EC 5.3.3.17]
G655_03625: putative pyridoxamine 5'-phosphate oxidase [K20262; EC 1.10.3.16]
G655_15590: putative pyridoxamine 5'-phosphate oxidase [K20262; EC 1.10.3.16]
G655_12630: two-component sensor [K07645; EC 2.7.13.3]
G655_23825: integral membrane sensor signal transduction histidine kinase [K07645; EC 2.7.13.3]
G655_25165: PmrB: two-component regulator system signal sensor kinase PmrB [K07645; EC 2.7.13.3]
G655_12635: two-component response regulator [K07666]
G655_23820: two component transcriptional regulator [K07666]
G655_25160: two-component response regulator [K07666]
G655_17025: two-component response regulator [K07667]
G655_25340: amino acid permease [K20265]
G655_21810: hypothetical protein [K11530; EC 5.3.1.32]
G655_19560: transcriptional regulator [K18098]
G655_05900: P-type conjugative transfer protein TrbJ [K20266]
G655_05890: P-type conjugative transfer protein TrbL [K07344]
G655_01095: hypothetical protein [K02055]
G655_03045: putative binding protein component of ABC transporter [K02055]
G655_03055: ABC transporter substrate-binding protein [K02055]
G655_08550: ABC transporter substrate-binding protein [K02055]
G655_26275: hypothetical protein [K02055]
G655_03065: ABC transporter permease [K02053]
G655_08535: ABC transporter permease [K02053]
G655_03060: ABC transporter permease [K02054]
G655_08540: ABC transporter permease [K02054]
G655_03050: ABC transporter ATP-binding protein [K02052]
G655_08530: putative ATP-binding component of ABC transporter [K02052]
G655_07940: aliphatic amidase expression-regulating protein [K01999]
G655_19910: leucine ABC transporter subunit substrate-binding protein LivK [K01999]
G655_25905: binding protein component of ABC transporter [K01999]
G655_19915: branched-chain amino acid transport protein BraD [K01997]
G655_25900: branched chain amino acid ABC transporter permease [K01997]
livM (G655_19920): leucine/isoleucine/valine transporter permease subunit [K01998]
G655_25895: branched chain amino acid ABC transporter permease [K01998]
livG (G655_19925): leucine/isoleucine/valine transporter ATP-binding subunit [K01995]
G655_25890: ABC transporter ATP-binding protein [K01995]
G655_19930: branched-chain amino acid transport protein BraG [K01996]
G655_25885: ABC transporter ATP-binding protein [K01996]
G655_07955: fucose-binding lectin PA-IIL [K20277]
G655_08275: long-chain-fatty-acid--CoA ligase [K01897; EC 6.2.1.3]
G655_08280: long-chain-fatty-acid--CoA ligase [K01897; EC 6.2.1.3]
G655_17125: putative AMP-binding protein [K01897; EC 6.2.1.3]
G655_01385: transcriptional regulator [K10914]
G655_03215: DNA-binding transcriptional dual regulator Crp [K10914]
G655_10780: putative transcriptional regulator [K10914]
G655_28905: transcriptional regulator np20 [K09823]
ribA (G655_04445): GTP cyclohydrolase II [K01497; EC 3.5.4.25]
G655_04400: riboflavin-specific deaminase/reductase [K11752; EC 3.5.4.26, 1.1.1.193]
G655_08160: hypothetical protein [K09936]
G655_25400: hypothetical protein [K09936]
G655_03675: Resistance-Nodulation-Cell Division (RND) efflux membrane fusion protein [K18306]
G655_03670: RND efflux transporter [K18307]
G655_02175: major intrinsic multiple antibiotic resistance efflux outer membrane protein [K18139]
G655_05225: putative outer membrane protein [K18139]
G655_12395: outer membrane lipoprotein [K18139]
G655_13090: putative outer membrane protein [K18139]
G655_27150: hypothetical protein [K18139]
G655_29255: membrane protein insertase [K03217]
secE (G655_03320): preprotein translocase subunit SecE [K03073]
secG (G655_25015): preprotein translocase subunit SecG [K03075]
secY (G655_03490): preprotein translocase subunit SecY [K03076]
yajC (G655_05595): preprotein translocase subunit YajC [K03210]
secA (G655_22645): preprotein translocase subunit SecA [K03070; EC 7.4.2.8]
G655_01900: signal recognition particle-docking protein FtsY [K03110]
G655_26990: preprotein translocase subunit SecB [K03071]
G655_06060: signal recognition particle protein [K03106; EC 3.6.5.4]
G655_08165: non-hemolytic phospholipase

Name of this pathway: Quorum sensing - Pseudomonas aeruginosa B136-33
KEGG pathway psg02024
Class: Cellular Processes > Cellular community - prokaryotes

Quorum sensing (QS) is a regulatory system that allows bacteria to share information about cell density and adjust gene expression accordingly. All QS bacteria produce and release chemical signal molecules called autoinducers (AIs) that increase in concentration as a function of cell density. The most commonly studied AIs belong to one of the following three categories: acylated homoserine lactones, also referred to as AI-1, used by Gram-negative bacteria; peptide signals, used by Gram-positive bacteria; and AI-2, used by both Gram-negative and Gram-positive bacteria. QS can be divided into at least 4 steps: production of AIs by the bacterial cell; release of AIs, either actively or passively, into the surrounding environment; recognition of AIs by specific receptors; and leading to changes in gene regulation once they exceed a threshold concentration. The processes controlled by QS include virulence, competence, conjugation, antibiotic production, motility, sporulation, and biofilm formation.
